One subsystem of Path2Models BMID000000142540, a genome-scale metabolic model of Mycobacterium tuberculosis str. Beijing/NITR203: 3 reactions and 1 gene.
The model assigns no subsystems; reactions are grouped by the KEGG pathway of their KEGG reaction, so a group may be only a fragment of its pathway. Arrows are two-way because the pipeline did not curate directions.

1. Geranylgeranyl-diphosphate:geranylgeranyl-diphosphate geranylgeranyltransferase, EC 2.5.1.32, 2.5.1.99
   2 Geranylgeranyl diphosphate <-> diphosphate(3-) + (1R,2R,3R)-prephytoene diphosphate  (intracellular)
   Genes: J112_18280

2. prephytoene diphosphate:geranylgeranyl-diphosphate geranylgeranyltransferase, EC 2.5.1.32
   diphosphate(3-) + 15-cis-phytoene <-> (1R,2R,3R)-prephytoene diphosphate  (intracellular)
   Genes: J112_18280

3. prephytoene diphosphate:geranylgeranyl-diphosphate geranylgeranyltransferase, EC 2.5.1.32, 2.5.1.99
   diphosphate(3-) + all-trans-phytoene <-> (1R,2R,3R)-prephytoene diphosphate  (intracellular)
   Genes: J112_18280

Subsystem: Carotenoid biosynthesis